iB21_1397 (pascalaldo/bigg_models_data): tRNA Charging
Organism: an organism or community that the file does not name
22 reactions and 24 genes.

1. Alanyl-tRNA synthetase (ALATRS), EC 6.1.1.7
   L-Alanine + ATP + tRNA(Ala) → Diphosphate + L-Alanyl-tRNA(Ala) + AMP  (cytosol)
   Genes: B21_02512

2. Arginyl-tRNA synthetase (ARGTRS), EC 6.1.1.19
   L-Arginine + tRNA(Arg) + ATP → L-Arginyl-tRNA(Arg) + Diphosphate + AMP  (cytosol)
   Genes: B21_01836

3. Asparaginyl-tRNA synthetase (ASNTRS), EC 6.1.1.22
   tRNA(Asn) + ATP + L-Asparagine → L-Asparaginyl-tRNA(Asn) + Diphosphate + AMP  (cytosol)
   Genes: B21_00941

4. Aspartyl-tRNA synthetase (ASPTRS), EC 6.1.1.12, 6.1.1.23
   tRNA(Asp) + L-Aspartate + ATP → Diphosphate + AMP + L-Aspartyl-tRNA(Asp)  (cytosol)
   Genes: B21_01825

5. Cysteinyl-tRNA synthetase (CYSTRS), EC 6.1.1.15, 6.1.1.16
   L-Cysteine + ATP + tRNA(Cys) → L-Cysteinyl-tRNA(Cys) + Diphosphate + AMP  (cytosol)
   Genes: B21_00481

6. Glutaminyl-tRNA synthetase (GLNTRS), EC 6.1.1.18
   ATP + tRNA(Gln) + L-Glutamine → L-Glutaminyl-tRNA(Gln) + Diphosphate + AMP  (cytosol)
   Genes: B21_00628

7. Glycyl-tRNA synthetase (GLYTRS), EC 6.1.1.14
   Glycine + ATP + tRNA(Gly) → AMP + Glycyl-tRNA(Gly) + Diphosphate  (cytosol)
   Genes: B21_03361 and B21_03362

8. Histidyl-tRNA synthetase (HISTRS), EC 6.1.1.21
   ATP + tRNA(His) + L-Histidine → L-Histidyl-tRNA(His) + Diphosphate + AMP  (cytosol)
   Genes: B21_02368

9. Isoleucyl-tRNA synthetase (ILETRS), EC 6.1.1.5
   L-Isoleucine + ATP + tRNA(Ile) → L-Isoleucyl-tRNA(Ile) + Diphosphate + AMP  (cytosol)
   Genes: B21_00029

10. Leucyl-tRNA synthetase (LEUTRS), EC 6.1.1.4
   ATP + L-Leucine + tRNA(Leu) → Diphosphate + AMP + L-Leucyl-tRNA(Leu)  (cytosol)
   Genes: B21_00600

11. Lysyl-tRNA synthetase (LYSTRS), EC 6.1.1.6
   ATP + L-Lysine + tRNA(Lys) → L-Lysine-tRNA (Lys) + Diphosphate + AMP  (cytosol)
   Genes: B21_03962 or B21_02685

12. Methionyl-tRNA synthetase (METTRS), EC 6.1.1.10
   ATP + L-Methionine + tRNA(Met) → L-Methionyl-tRNA (Met) + Diphosphate + AMP  (cytosol)
   Genes: B21_02002

13. Methionyl-tRNA formyltransferase (FMETTRS), EC 2.1.2.9
   L-Methionyl-tRNA (Met) + 10-Formyltetrahydrofolate → N-Formylmethionyl-tRNA + 5,6,7,8-Tetrahydrofolate + H+  (cytosol)
   Genes: B21_03089

14. Phenylalanyl-tRNA synthetase (PHETRS), EC 6.1.1.20
   L-Phenylalanine + ATP + tRNA(Phe) → L-Phenylalanyl-tRNA(Phe) + Diphosphate + AMP  (cytosol)
   Genes: B21_01671 and B21_01672

15. Prolyl-tRNA synthetase (PROTRS), EC 6.1.1.15
   L-Proline + tRNA(Pro) + ATP → L-Prolyl-tRNA(Pro) + Diphosphate + AMP  (cytosol)
   Genes: B21_00192

16. Seryl-tRNA synthetase (SERTRS), EC 6.1.1.11
   L-Serine + ATP + tRNA(Ser) → L-Seryl-tRNA(Ser) + AMP + Diphosphate  (cytosol)
   Genes: B21_00904

17. Seryl-tRNA synthetase (selenocystein) (SERTRS2), EC 6.1.1.11
   tRNA(SeCys) + L-Serine + ATP → Diphosphate + L-Seryl-tRNA(Sec) + AMP  (cytosol)
   Genes: B21_00904

18. selenocysteine synthase (SELCYSS), EC 2.9.1.1
   Selenophosphate + L-Seryl-tRNA(Sec) → L-Selenocysteinyl-tRNA(Sec) + H+ + Phosphate  (cytosol)
   Genes: B21_03397

19. Threonyl-tRNA synthetase (THRTRS), EC 6.1.1.3
   L-Threonine + tRNA(Thr) + ATP → L-Threonyl-tRNA(Thr) + AMP + Diphosphate  (cytosol)
   Genes: B21_01677

20. Tryptophanyl-tRNA synthetase (TRPTRS), EC 6.1.1.2
   ATP + tRNA(Trp) + L-Tryptophan → Diphosphate + AMP + L-Tryptophanyl-tRNA(Trp)  (cytosol)
   Genes: B21_03188

21. tyrosyl-tRNA synthetase (TYRTRS), EC 6.1.1.1
   tRNA(Tyr) + ATP + L-Tyrosine → L-Tyrosyl-tRNA(Tyr) + Diphosphate + AMP  (cytosol)
   Genes: B21_01597

22. Valyl-tRNA synthetase (VALTRS), EC 6.1.1.9
   L-Valine + ATP + tRNA(Val) → Diphosphate + L-Valyl-tRNA(Val) + AMP  (cytosol)
   Genes: B21_04088